One subsystem of Model Exported from COBRA Toolbox (rangel10/tesis-repo), a genome-scale metabolic model of Saccharomyces cerevisiae S288C: 7 reactions and 16 genes.

1. Dolichol kinase, EC 2.7.1.108
   CTP + Dolichol → CDP + Dolichol phosphate + H+  (cytoplasm)
   Genes: SEC59

2. Dolichyl phosphate D mannosyltransferase
   Dolichol phosphate [cytoplasm] + GDP-D-mannose [cytoplasm] → Dolichyl phosphate D mannose [endoplasmic reticulum] + GDP [cytoplasm]
   Genes: DPM1

3. Dolichyl phosphate mannose  protein mannosyltransferase  endoplasmic reticular
   Dolichyl phosphate D mannose → Dolichol phosphate + H+ + Mannan  (endoplasmic reticulum)
   Genes: (PMT1 and PMT2) or PMT3 or PMT4 or PMT5 or PMT6

4. Glycolipid 1 3 alpha D mannosyltransferase  Golgi apparatus, EC 2.4.1.132
   GDP-D-mannose + Beta D Mannosyldiacetylchitobiosyldiphosphodolichol → GDP + H+ + Alpha D mannosyl beta D mannosyl diacylchitobiosyldiphosphodolichol  (Golgi apparatus)

5. Glycolipid 1 6 alpha D mannosyltransferase  Golgi apparatus
   GDP-D-mannose + Alpha D mannosyl beta D mannosyl diacylchitobiosyldiphosphodolichol → GDP + H+ + alpha D mannosyl 2 beta D mannosyl diacetylchitobiosyldiphosphodolichol  (Golgi apparatus)

6. Glycolipid 1 2 alpha D mannosyltransferase  Golgi apparatus, EC 2.4.1.131
   GDP-D-mannose + alpha D mannosyl 2 beta D mannosyl diacetylchitobiosyldiphosphodolichol → GDP + H+ + alpha D mannosyl 3 beta D mannosyl diacetylchitodiphosphodolichol  (Golgi apparatus)
   Genes: KRE2 or KTR1 or KTR2 or KTR3 or KTR4 or KTR5 or KTR6 or YUR1

7. Glycolipid 1 2 alpha D mannosyltransferase  Golgi apparatus, EC 2.4.1.131
   GDP-D-mannose + alpha D mannosyl 3 beta D mannosyl diacetylchitodiphosphodolichol → GDP + H+ + alpha D Mannosyl 4 beta D mannosyl diacetylchitobiosyldiphosphodolichol  (Golgi apparatus)
   Genes: KRE2 or KTR1 or KTR2 or KTR3 or KTR4 or KTR5 or KTR6 or YUR1

Genes: SEC59, PMT1, PMT2, PMT3, PMT4, PMT5, PMT6, DPM1, KRE2, KTR1, KTR2, KTR3, KTR4, KTR5, KTR6, YUR1

Subsystem: Glycoprotein Metabolism